blankName (JBiaggi/GECKO): Synthesis and degradation of ketone bodies
Organism: Yarrowia lipolytica CLIB122
4 reactions and 2 genes.

1. hydroxymethylglutaryl CoA synthase
   H2O + acetyl-CoA + acetoacetyl-CoA -> H+_p+1 + coenzyme A + 3-hydroxy-3-methylglutaryl-CoA  (cytoplasm)
   Genes: YALI0F30481g

2. hydroxymethylglutaryl CoA synthase
   H2O + acetyl-CoA + acetoacetyl-CoA -> H+_p+1 + coenzyme A + 3-hydroxy-3-methylglutaryl-CoA  (mitochondrion)
   Genes: YALI0F30481g

3. hydroxymethylglutaryl-CoA lyase
   3-hydroxy-3-methylglutaryl-CoA -> acetyl-CoA + acetoacetate  (mitochondrion)

4. succinyl-CoA:acetoacetate CoA-transferase
   succinyl-CoA + acetoacetate <-> acetoacetyl-CoA + succinate  (mitochondrion)
   Genes: YALI0E02398g

Genes: YALI0F30481g, YALI0E02398g